One subsystem of AGORA2 Cutibacterium acnes HL050PA2, a genome-scale metabolic model of Cutibacterium acnes HL050PA2, version 2.01: 14 reactions and 19 genes.

1. 3-deoxy-D-arabino-heptulosonate 7-phosphate synthetase, EC 4.1.2.15
   D-Erythrose 4-phosphate + H2O + Phosphoenolpyruvate → 2-Dehydro-3-deoxy-D-arabino-heptonate 7-phosphate + phosphate  (cytosol)
   Genes: unknown gene and HMPREF9599_RS01150 and unknown gene

2. 3-dehydroquinate synthase, EC 4.2.3.4
   2-Dehydro-3-deoxy-D-arabino-heptonate 7-phosphate → 3-Dehydroquinate + phosphate  (cytosol)
   Genes: WP_002531531.1 or HMPREF9599_RS03125 or WP_002513529.1

3. 3-dehydroquinate dehydratase, irreversible, EC 4.2.1.10
   3-Dehydroquinate → 3-Dehydroshikimate + H2O  (cytosol)
   Genes: HMPREF9599_RS06875 or WP_002514685.1

4. shikimate dehydrogenase, EC 1.1.1.25
   3-Dehydroshikimate + H+ + NADPH ⇌ NADP+ + Shikimate  (cytosol)
   Genes: HMPREF9599_RS03110 or WP_002513532.1

5. shikimate kinase, EC 2.7.1.71
   ATP + Shikimate → ADP + H+ + Shikimate 5-phosphate  (cytosol)
   Genes: 765101.3.1681_1.peg

6. 3-phosphoshikimate 1-carboxyvinyltransferase, EC 2.5.1.19
   Phosphoenolpyruvate + Shikimate 5-phosphate ⇌ 5-O-(1-Carboxyvinyl)-3-phosphoshikimate + phosphate  (cytosol)
   Genes: 765101.3.1589.peg

7. chorismate synthase, EC 4.2.3.5
   5-O-(1-Carboxyvinyl)-3-phosphoshikimate → chorismate + phosphate  (cytosol)
   Genes: 765101.3.1682_9.peg

8. chorismate mutase, EC 5.4.99.5
   chorismate → Prephenate  (cytosol)
   Genes: 765101.3.1383_10.peg

9. L-arogenate:2-oxoglutarate aminotransferase, EC 2.6.1.57
   L-Arogenate + Oxaloacetate ⇌ L-aspartate + Prephenate  (cytosol)
   Genes: 765101.3.1711_20.peg or 765101.3.217_17.peg or 765101.3.218_17.peg

10. 2-hydroxy-6-ketonona-2,4-dienedioic acid hydrolase, EC 3.7.1.-
   H2O + 2-Hydroxy-6-oxonona-2,4-diene-1,9-dioate → H+ + 2-Oxopent-4-enoate + Succinate  (cytosol)
   Genes: HMPREF9599_RS06655

11. 2-hydroxy-6-ketononotrienedioate hydrolase, EC 3.7.1.14
   H2O + 2-hydroxy-6-ketononatrienedioate → Fumarate + H+ + 2-Oxopent-4-enoate  (cytosol)
   Genes: HMPREF9599_RS06655

12. Phenylalanine Transaminase, EC 2.6.1.1, 2.6.1.42, 2.6.1.5, 2.6.1.57, 2.6.1.58, 2.6.1.9
   2-Oxoglutarate + L-phenylalanine ⇌ L-glutamate + keto-phenylpyruvate  (cytosol)
   Genes: 765101.3.1711_20.peg or 765101.3.217_17.peg or 765101.3.218_17.peg

13. Phenylpyruvate:Oxygen Oxidoreductase (Hydroxylating, Decarboxylating), EC 1.13.11.27
   O2 + keto-phenylpyruvate → 2-Hydroxyphenylacetate + CO2  (cytosol)
   Genes: HMPREF9599_RS07990 or HMPREF9599_RS07990

14. L-Phenylalanine ammonia-lyase
   L-phenylalanine ⇌ trans-Cinnamate + Ammonium  (cytosol)
   Genes: HMPREF9599_RS07540 or WP_023033945.1

Genes: 765101.3.1383_10.peg, 765101.3.1682_9.peg, HMPREF9599_RS01150, WP_002531531.1, HMPREF9599_RS03125, WP_002513529.1, HMPREF9599_RS06875, WP_002514685.1, HMPREF9599_RS06655, 765101.3.1711_20.peg, 765101.3.217_17.peg, 765101.3.218_17.peg, HMPREF9599_RS07990, 765101.3.1589.peg, HMPREF9599_RS07540, WP_023033945.1, HMPREF9599_RS03110, WP_002513532.1, 765101.3.1681_1.peg

Subsystem: Phenylalanine metabolism